Riboflavin metabolism in Simonsiella muelleri ATCC 29453
Subsystem of 641147.8 (emmamglass/ProbioticsAndWomensHealth), a genome-scale metabolic model of Simonsiella muelleri ATCC 29453. It holds 9 reactions and 8 genes.
The model file names no subsystems; reactions are grouped by the subsystem or pathway that their identifiers have in BiGG, VMH, KEGG or MetaCyc, so a group may be only a fragment of its pathway.
The model names genes by KEGG entries, such as smur:BWP33_00150. These are probably homologs, not this organism's own genes.

1. GTP 7,8-8,9-dihydrolase (diphosphate-forming), EC 3.5.4.25
   3 H2O + GTP => Formate + 2,5-Diamino-6-(5'-phosphoribosylamino)-4-pyrimidineone + PPi + 3 H+  (cytosol)
   Genes: smur:BWP33_00150 or smur:BWP33_06755

2. 2,5-Diamino-6-hydroxy-4-(5-phosphoribosylamino)-pyrimidine 2-aminohydrolase, EC 3.5.4.26
   H2O + H+ + 2,5-Diamino-6-(5'-phosphoribosylamino)-4-pyrimidineone => 5-Amino-6--5-phosphoribosylaminouracil + NH3  (cytosol)
   Genes: smur:BWP33_09725

3. 5-Amino-6-(5-Phosphoribitylamino)Uracil:Nadp+ 1'-Oxidoreductase, EC 1.1.1.193
   NADP + 5-Amino-6--5-phosphoribitylaminouracil <=> NADPH + H+ + 5-Amino-6--5-phosphoribosylaminouracil  (cytosol)
   Genes: smur:BWP33_09725

4. 5-amino-6-(5-phosphoribitylamino)uracil phosphatase, EC 3.1.3.-, 3.1.3.104
   5-Amino-6--5-phosphoribitylaminouracil + H2O => Phosphate + 4--1-D-Ribitylamino-5-aminouracil  (cytosol)
   Genes: rst:ATY39_01440

5. 5-amino-6-(D-ribitylamino)uracil butanedionetransferase, EC 2.5.1.78
   3-4-dihydroxy-2-butanone4-phosphate + 4--1-D-Ribitylamino-5-aminouracil => 2 H2O + Phosphate + H+ + 6-7-Dimethyl-8--1-D-ribityllumazine  (cytosol)
   Genes: smur:BWP33_04515

6. 6,7-Dimethyl-8-(1-D-ribityl)lumazine:6,7-dimethyl-8-(1-D-ribityl), EC 2.5.1.9
   2 6-7-Dimethyl-8--1-D-ribityllumazine + H+ => Riboflavin + 4--1-D-Ribitylamino-5-aminouracil  (cytosol)
   Genes: smur:BWP33_04220

7. ATP:riboflavin 5'-phosphotransferase, EC 2.7.1.26
   ATP + Riboflavin <=> ADP + FMN  (cytosol)
   Genes: smur:BWP33_11995 or sbr:SY1_23010

8. ATP:FMN adenylyltransferase, EC 2.7.7.2
   ATP + FMN => PPi + FAD  (cytosol)
   Genes: smur:BWP33_11995 or sbr:SY1_23010

9. 3,4-Dihydroxy-2-butanone 4-phosphate synthase, EC 4.1.99.12
   D-Ribulose5-phosphate => Formate + H+ + 3-4-dihydroxy-2-butanone4-phosphate  (cytosol)
   Genes: smur:BWP33_06755

Genes: smur:BWP33_00150, smur:BWP33_06755, smur:BWP33_04220, smur:BWP33_04515, smur:BWP33_11995, sbr:SY1_23010, rst:ATY39_01440, smur:BWP33_09725